glycogen degradation II in an organism or community that the file does not name
Subsystem of bin_006 (David-Lee86/min-com-choc), a genome-scale metabolic model of an organism or community that the file does not name. It holds 6 reactions and 13 genes.

1. 1,4-alpha-oligoglucan phosphorylase
   a glycogen + phosphate → an α-limit dextrin + α-D-glucopyranose 1-phosphate  (cytosol)
   Genes: bin_006_contig49_58362_59729_+

2. RXN-19947
   an α-limit dextrin → a debranched α-limit dextrin  (cytosol)

3. 1,4-alpha-D-glucan glucohydrolase
   a debranched α-limit dextrin + H2O → D-glucopyranose  (cytosol)

4. ATP:D-glucose 6-phosphotransferase
   D-glucopyranose + ATP → D-glucopyranose 6-phosphate + ADP + H+  (cytosol)
   Genes: (bin_006_contig18_2387_2740_-) or (bin_006_contig18_2820_3152_-) or (bin_006_contig33_165476_166696_-) or (bin_006_contig16_7722_8123_-) or (bin_006_contig52_10051_11013_-) or (bin_006_contig18_3203_3538_-)

5. alpha-D-Glucose 1-phosphate 1,6-phosphomutase
   α-D-glucopyranose 1-phosphate ⇌ D-glucopyranose 6-phosphate  (cytosol)
   Genes: (bin_006_contig41_540_827_-) or (bin_006_contig41_197_496_-) or (bin_006_contig33_184018_184854_+) or (bin_006_contig33_183215_183922_+) or (bin_006_contig41_1629_1925_-) or (bin_006_contig63_113934_115268_+)

6. 1,4-alpha-oligoglucan phosphorylase
   a debranched α-limit dextrin + phosphate → α-D-glucopyranose 1-phosphate  (cytosol)
   Genes: bin_006_contig49_58362_59729_+

Genes: bin_006_contig18_2387_2740_-, bin_006_contig18_2820_3152_-, bin_006_contig33_165476_166696_-, bin_006_contig16_7722_8123_-, bin_006_contig52_10051_11013_-, bin_006_contig18_3203_3538_-, bin_006_contig49_58362_59729_+, bin_006_contig41_540_827_-, bin_006_contig41_197_496_-, bin_006_contig33_184018_184854_+, bin_006_contig33_183215_183922_+, bin_006_contig41_1629_1925_-, bin_006_contig63_113934_115268_+